MetaCyc:TCA cycle II (plants and fungi) in an organism or community that the file does not name
Subsystem of Model Exported from COBRA Toolbox (emilpaulitz/PCM), a genome-scale metabolic model of an organism or community that the file does not name. It holds 4 reactions and 9 genes.

reaction | equation | compartment | EC | gene rule | PMID
(S)-malate:NAD+ oxidoreductase | NAD+ + Malate ⇌ NADH + Oxaloacetate + H+, proton | chloroplast | 1.1.1.37 | LOC120580136 | -
acetyl-CoA:oxaloacetate C-acetyltransferase (thioester-hydrolysing) | H2O, water + [FA0705] CoA 2:0 [Acetyl coenzyme A] + Oxaloacetate → CoA + H+, proton + Citrate | chloroplast | 2.3.3.1, 2.3.3.3, 2.3.3.5, 2.3.3.16 | - | -
citrate hydro-lyase (cis-aconitate-forming) | Citrate ⇌ H2O, water + cis-Aconitate | chloroplast | 4.2.1.3 | LOC11416041 or LOC11440920 or lcl_NC_053043.1_prot_XP_003596988.1_3774 or lcl_NC_053045.1_prot_XP_003605929.1_1851 or lcl_NC_053046.1_prot_XP_003612247.1_1236 | -
2-oxoglutarate:NAD+ 2-oxidoreductase (CoA-succinylating); | NAD+ + CoA + alpha-Ketoglutarate, 2-Oxoglutarate → NADH + CO2, carbon dioxide + H+, proton + Succinyl-CoA | chloroplast | 1.2.1.105 | lcl_NC_053043.1_prot_XP_003594783.1_1600 or lcl_NC_053043.1_prot_XP_024633076.1_1601 or lcl_NC_053045.1_prot_XP_003609754.1_5976 | -

Genes: LOC120580136, LOC11416041, LOC11440920, lcl_NC_053043.1_prot_XP_003596988.1_3774, lcl_NC_053045.1_prot_XP_003605929.1_1851, lcl_NC_053046.1_prot_XP_003612247.1_1236, lcl_NC_053043.1_prot_XP_003594783.1_1600, lcl_NC_053043.1_prot_XP_024633076.1_1601, lcl_NC_053045.1_prot_XP_003609754.1_5976